Yersinia pestis Pestoides F SEED model (ModelSEED/ProjectNotebooks): Menaquinone and Phylloquinone Biosynthesis
Organism: Yersinia pestis Pestoides F
8 reactions and 8 genes.

reaction | equation | compartment | EC | gene rule | PMID
Chorismate hydroxymutase | Chorismate <-> Isochorismate | cytosol | 5.4.4.2 | peg.1975 | -
2-succinyl-5-enolpyruvyl-6-hydroxy-3-cyclohexene-1-carboxylate | 2-Oxoglutarate + H+ + Isochorismate -> CO2 + 2-Succinyl-5-enolpyruvyl-6-hydroxy-3-cyclohexene-1-carboxylate | cytosol | 2.2.1.9 | peg.1974 | -
2-succinyl-6-hydroxy-2,4-cyclohexadiene-1-carboxylate synthase | 2-Succinyl-5-enolpyruvyl-6-hydroxy-3-cyclohexene-1-carboxylate -> Pyruvate + SHCHC | cytosol | 4.2.99.20 | peg.1973 | -
O-succinylbenzoate-CoA synthase | SHCHC -> H2O + Succinylbenzoate | cytosol | 4.2.1.- | peg.1971 | -
O-Succinylbenzoate:CoA ligase (AMP-forming) | ATP + CoA + H+ + Succinylbenzoate -> PPi + AMP + Succinylbenzoyl-CoA | cytosol | 6.2.1.26 | peg.1970 | -
rxn05024 | H+ + Succinylbenzoyl-CoA -> H2O + 1,4-Dihydroxy-2-naphthoyl-CoA | cytosol | 4.1.3.36 | peg.1972 | -
rxn04673 | 1-4-Dihydroxy-2-naphthoate + Phytyl diphosphate -> CO2 + PPi + H+ + Demethylphylloquinone | cytosol | 2.5.1.- | peg.3725 | -
rxn04674 | S-Adenosyl-L-methionine + Demethylphylloquinone -> S-Adenosyl-homocysteine + H+ + Vitamin K1 | cytosol | 2.1.1.- | peg.3339 | -